# Cardiolipin Biosynthesis CL(10:0/10:0/a-13:0/20:0) (SMP0175591, PW177283)

Organism: Homo sapiens
Category: Metabolite Pathway / Metabolic

## Reactions among these elements
1. Dihydroxyacetone phosphate + NADH => Glycerol 3-phosphate + NAD; catalysed by Glycerol-3-phosphate dehydrogenase [NAD(+)], cytoplasmic (GPD1)
2. Decanoyl-CoA + Glycerol 3-phosphate => Coenzyme A + LysoPA(10:0/0:0); catalysed by Glycerol-3-phosphate acyltransferase (GPAM), glycerol-3-phosphate acyltransferase
3. LysoPA(10:0/0:0) + Decanoyl-CoA => Coenzyme A + PA(10:0/10:0); catalysed by 1-Acyl-sn-glycerol-3-phosphate acyltransferase epsilon

## Proteins
Glycerol-3-phosphate dehydrogenase [NAD(+)], cytoplasmic (GPD1, P21695); 1-Acyl-sn-glycerol-3-phosphate acyltransferase epsilon (AGPAT5, Q9NUQ2); Phosphatidate cytidylyltransferase 2 (CDS2, O95674); CDP-diacylglycerol--glycerol-3-phosphate 3-phosphatidyltransferase, mitochondrial (PGS1, Q32NB8); Phosphatidylglycerophosphatase and protein-tyrosine phosphatase 1 (PTPMT1, Q8WUK0); Cardiolipin synthase (CRLS1, Q9UJA2); Glycerol-3-phosphate acyltransferase

## Genes in the diagram
GPAM

## Metabolites
CDP-DG(10:0/10:0); Coenzyme A; Cytidine monophosphate; Cytidine triphosphate; Decanoyl-CoA; Dihydroxyacetone phosphate; Glycerol 3-phosphate; Hydrogen Ion; LysoPA(10:0/0:0); NAD; NADH; PA(10:0/10:0); PG(16:0/16:0); PGP(10:0/10:0); Phosphate; Pyrophosphate; Water

## Description
Cardiolipin (CL) is an important component of the inner mitochondrial membrane where it constitutes about 20% of the total lipid composition. It is essential for the optimal function of numerous enzymes that are involved in mitochondrial energy metabolism (Wikipedia). Cardiolipin biosynthesis occurs mainly in the mitochondria, but there also exists an alternative synthesis route for CDP-diacylglycerol that takes place in the endoplasmic reticulum. This second route may supplement this pathway. All membrane-localized enzymes are coloured dark green in the image. First, dihydroxyacetone phosphate (or glycerone phosphate) from glycolysis is used by the cytosolic enzyme glycerol-3-phosphate dehydrogenase [NAD(+)] to synthesize sn-glycerol 3-phosphate. Second, the mitochondrial outer membrane enzyme glycerol-3-phosphate acyltransferase esterifies an acyl-group to the sn-1 position of sn-glycerol 3-phosphate to form 1-acyl-sn-glycerol 3-phosphate (lysophosphatidic acid or LPA). Third, the enzyme 1-acyl-sn-glycerol-3-phosphate acyltransferase converts LPA into phosphatidic acid (PA or 1,2-diacyl-sn-glycerol 3-phosphate) by esterifying an acyl-group to the sn-2 position of the glycerol backbone. PA is then transferred to the inner mitochondrial membrane to continue cardiolipin synthesis. Fourth, magnesium-dependent phosphatidate cytidylyltransferase catalyzes the conversion of PA into CDP-diacylglycerol. Fifth, CDP-diacylglycerol--glycerol-3-phosphate 3-phosphatidyltransferase synthesizes phosphatidylglycerophosphate (PGP). Sixth, phosphatidylglycerophosphatase and protein-tyrosine phosphatase dephosphorylates PGP to form phosphatidylglycerol (PG). Last, cardiolipin synthase catalyzes the synthesis of cardiolipin by transferring a phosphatidyl group from a second CDP-diacylglycerol to PG. It requires a divalent metal cation cofactor.

## References
PMID 16678169, PMID 21173190, PMID 22409430, PMID 16460752, PMID 24549054, PMID 7772607, PMID 14702039, PMID 17974005